Cardiolipin Biosynthesis CL(a-13:0/a-13:0/i-20:0/i-13:0) (SMP0043902, PW044806)

Organism: Homo sapiens
Category: Disease

Summary:
Cardiolipin (CL) is an important component of the inner mitochondrial membrane where it constitutes about 20% of the total lipid composition. It is essential for the optimal function of numerous enzymes that are involved in mitochondrial energy metabolism. (Wikipedia) Cardiolipin biosynthesis occurs mainly in the mitochondria, but there also exists an alternative synthesis route for CDP-diacylglycerol that takes place in the endoplasmic reticulum. This second route may supplement this pathway. All membrane-localized enzymes are coloured dark green in the image. First, dihydroxyacetone phosphate (or glycerone phosphate) from glycolysis is used by the cytosolic enzyme glycerol-3-phosphate dehydrogenase [NAD(+)] to synthesize sn-glycerol 3-phosphate. Second, the mitochondrial outer membrane enzyme glycerol-3-phosphate acyltransferase esterifies an acyl-group to the sn-1 position of sn-glycerol 3-phosphate to form 1-acyl-sn-glycerol 3-phosphate (lysophosphatidic acid or LPA). Third, the enzyme 1-acyl-sn-glycerol-3-phosphate acyltransferase converts LPA into phosphatidic acid (PA or 1,2-diacyl-sn-glycerol 3-phosphate) by esterifying an acyl-group to the sn-2 position of the glycerol backbone. PA is then transferred to the inner mitochondrial membrane to continue cardiolipin synthesis. Fourth, magnesium-dependent phosphatidate cytidylyltransferase catalyzes the conversion of PA into CDP-diacylglycerol. Fifth, CDP-diacylglycerol--glycerol-3-phosphate 3-phosphatidyltransferase synthesizes phosphatidylglycerophosphate (PGP). Sixth, phosphatidylglycerophosphatase and protein-tyrosine phosphatase dephosphorylates PGP to form phosphatidylglycerol (PG). Last, cardiolipin synthase catalyzes the synthesis of cardiolipin by transferring a phosphatidyl group from a second CDP-diacylglycerol to PG. It requires a divalent metal cation cofactor. Newly synthesized cardiolipins undergo remodeling, a process carried out by the enzyme tafazzin. A mutated tafazzin gene disrupts this post-synthetic remodeling and causes Barth syndrome (BTHS), an X-linked human disease (PMID: 16973164). BTHS patients seem to lack acyl specificity and consequently, many potential cardiolipin species can exist (PMID: 16226238).

Reactions:
1. NADH + Dihydroxyacetone phosphate + Hydrogen Ion => NAD + Glycerol 3-phosphate; enzyme: Glycerol-3-phosphate dehydrogenase [NAD(+)], cytoplasmic (GPD1)
2. Anteisotridecanoyl-CoA + Glycerol 3-phosphate => Coenzyme A + LPA(a-13:0/0:0); enzyme: Glycerol-3-phosphate acyltransferase 1, mitochondrial (GPAM)
3. Anteisotridecanoyl-CoA + LPA(a-13:0/0:0) => Coenzyme A + PA(a-13:0/a-13:0); enzyme: 1-acyl-sn-glycerol-3-phosphate acyltransferase epsilon (AGPAT5)
4. Cytidine triphosphate + PA(a-13:0/a-13:0) => CDP-DG(a-13:0/a-13:0) + Pyrophosphate; enzyme: Phosphatidate cytidylyltransferase 2 (CDS2); EC 2.7.7.41
5. CDP-DG(a-13:0/a-13:0) + Glycerol 3-phosphate => Cytidine monophosphate + PGP(a-13:0/a-13:0); enzyme: CDP-diacylglycerol--glycerol-3-phosphate 3-phosphatidyltransferase, mitochondrial (PGS1); EC 2.7.8.5
6. Water + PGP(a-13:0/a-13:0) => Phosphate + PG(a-13:0/a-13:0); enzyme: Phosphatidylglycerophosphatase and protein-tyrosine phosphatase 1 (PTPMT1)
7. CDP-DG(i-20:0/i-13:0) + PG(a-13:0/a-13:0) => Cytidine monophosphate + CL(a-13:0/a-13:0/i-20:0/i-13:0); enzyme: Cardiolipin synthase (CRLS1)

Linked pathways:
Glycolysis via Dihydroxyacetone phosphate

Proteins:
Phosphatidate cytidylyltransferase 2 (CDS2, O95674); Cardiolipin synthase (CRLS1, Q9UJA2); CDP-diacylglycerol--glycerol-3-phosphate 3-phosphatidyltransferase, mitochondrial (PGS1, Q32NB8); Glycerol-3-phosphate acyltransferase 1, mitochondrial (GPAM, Q9HCL2); Glycerol-3-phosphate dehydrogenase [NAD(+)], cytoplasmic (GPD1, P21695); Phosphatidylglycerophosphatase and protein-tyrosine phosphatase 1 (PTPMT1, Q8WUK0); 1-acyl-sn-glycerol-3-phosphate acyltransferase epsilon (AGPAT5, Q9NUQ2)

Metabolites:
Anteisotridecanoyl-CoA; CDP-DG(a-13:0/a-13:0); CDP-DG(i-20:0/i-13:0); CL(a-13:0/a-13:0/i-20:0/i-13:0); Coenzyme A; Cytidine monophosphate; Cytidine triphosphate; Dihydroxyacetone phosphate; Glycerol 3-phosphate; Hydrogen Ion; LPA(a-13:0/0:0); NAD; NADH; PA(a-13:0/a-13:0); PG(a-13:0/a-13:0); PGP(a-13:0/a-13:0); Phosphate; Pyrophosphate; Water

References:
PMID 16678169, PMID 21173190, PMID 22409430, PMID 18238778, PMID 16460752, PMID 24549054, PMID 7772607, PMID 14702039, PMID 17974005